Glycerophospholipid metabolism in Escherichia coli KTE160 (part 2 of 2)
Subsystem of AGORA2 Escherichia coli KTE160, a genome-scale metabolic model of Escherichia coli KTE160, version 2.01. It holds 205 reactions and 76 genes.

reaction | equation | compartment | EC | gene rule | PMID
G3PATI14: isotetradecanoyl-glycerol-3-phosphate O-acyltransferase | Glycerol 3-phosphate + proton + fa1coa,Iso-C14:0 CoA Isotetradecanoyl-CoA → 1-isotetradecanoyl-sn-glycerol 3-phosphate (12-methyl-tridecanoyl, iso-C14) + Coenzyme A | cytosol | 2.3.1.15 | (WP_001272796.1 or WKE_RS02380) or (WKE_RS07705 and WKE_RS17390) | -
ACOAAGPATI14: isotetradecanoyl-1-acylglycerol-3-phosphate O-acyltransferase | 1-isotetradecanoyl-sn-glycerol 3-phosphate (12-methyl-tridecanoyl, iso-C14) + fa1coa,Iso-C14:0 CoA Isotetradecanoyl-CoA → Coenzyme A + proton + 1,2-diisotetradecanoyl-sn-glycerol 3-phosphate (12-methyl-tridecanoyl, iso-C14) | cytosol | 2.3.1.51 | WKE_RS07955 or WP_001443202.1 or WP_000965712.1 | -
DASYNI14: isotetradecanoyl-phosphatidate cytidylyltransferase | CTP + proton + 1,2-diisotetradecanoyl-sn-glycerol 3-phosphate (12-methyl-tridecanoyl, iso-C14) → CDP-1,2-diisotetradecanoylglycerol (12-methyl-tridecanoyl, iso-C14) + Diphosphate | cytosol | 2.7.7.41 | WKE_RS16055 or WKE_RS21540 or WP_000922440.1 | -
PGSAI14: isotetradecanoyl-CDPdiacylglycerolsn-glycerol-3-phosphate 3-phosphatidyltransferase | CDP-1,2-diisotetradecanoylglycerol (12-methyl-tridecanoyl, iso-C14) + Glycerol 3-phosphate → CMP + proton + Phosphatidylglycerophosphate (12-methyltridecanoyl, iso-C14) | cytosol | 2.7.8.5 | WKE_RS16060 or WP_001160187.1 or WKE_RS13660 | -
PGPPI14: isotetradecanoyl-Phosphatidylglycerophosphate phosphohydrolase | Water + Phosphatidylglycerophosphate (12-methyltridecanoyl, iso-C14) → Phosphatidylglycerol (12-methyltridecanoyl, iso-C14) + hydrogenphosphate | cytosol | 3.1.3.27 | (WKE_RS20570 or WP_000154049.1) or (WP_001256548.1 or WKE_RS16445) | -
PSSAI14: isotetradecanoyl-CDPdiacylglycerol-serine O-phosphatidyltransferase | CDP-1,2-diisotetradecanoylglycerol (12-methyl-tridecanoyl, iso-C14) + L-serine → CMP + proton + Phosphatidylserine (12-methyl-tridecanoyl, iso-C14) | cytosol | 2.7.8.8 | WKE_RS10040 | -
PSDI14: isotetradecanoyl-phosphatidylserine decarboxylase | proton + Phosphatidylserine (12-methyl-tridecanoyl, iso-C14) → Carbon dioxide + Phosphatidylethanolamine (12-methyl-tridecanoyl, iso-C14) | cytosol | 4.1.1.65 | WKE_RS01675 | -
G3PATI15: isopentadecanoyl-glycerol-3-phosphate O-acyltransferase | Glycerol 3-phosphate + proton + fa3coa,Iso-C15:0 CoA Isopentadecanoyl-CoA → 1-isopentadecanoyl-sn-glycerol 3-phosphate (13-methyl-tetradecanoyl, iso-C15) + Coenzyme A | cytosol | 2.3.1.15 | (WP_001272796.1 or WKE_RS02380) or (WKE_RS17390 and WKE_RS07705) | -
ACOAAGPATI15: isopentadecanoyl-1-acylglycerol-3-phosphate O-acyltransferase | 1-isopentadecanoyl-sn-glycerol 3-phosphate (13-methyl-tetradecanoyl, iso-C15) + fa3coa,Iso-C15:0 CoA Isopentadecanoyl-CoA → Coenzyme A + proton + 1,2-diisopentadecanoyl-sn-glycerol 3-phosphate (13-methyl-tetradecanoyl, iso-C15) | cytosol | 2.3.1.51 | WP_000965712.1 or WP_001443202.1 or WKE_RS07955 | -
DASYNI15: isopentadecanoyl-phosphatidate cytidylyltransferase | CTP + proton + 1,2-diisopentadecanoyl-sn-glycerol 3-phosphate (13-methyl-tetradecanoyl, iso-C15) → CDP-1,2-diisopentadecanoylglycerol (13-methyl-tetradecanoyl, iso-C15) + Diphosphate | cytosol | 2.7.7.41 | WP_000922440.1 or WKE_RS21540 or WKE_RS16055 | -
PGSAI15: isopentadecanoyl-CDPdiacylglycerolsn-glycerol-3-phosphate 3-phosphatidyltransferase | CDP-1,2-diisopentadecanoylglycerol (13-methyl-tetradecanoyl, iso-C15) + Glycerol 3-phosphate → CMP + proton + Phosphatidylglycerophosphate (13-methyltetradecanoyl, iso-C15) | cytosol | 2.7.8.5 | WKE_RS13660 or WKE_RS16060 or WP_001160187.1 | -
PGPPI15: isopentadecanoyl-Phosphatidylglycerophosphate phosphohydrolase | Water + Phosphatidylglycerophosphate (13-methyltetradecanoyl, iso-C15) → Phosphatidylglycerol (13-methyltetradecanoyl, iso-C15) + hydrogenphosphate | cytosol | 3.1.3.27 | (WKE_RS20570 or WP_000154049.1) or (WP_001256548.1 or WKE_RS16445) | -
PSSAI15: isopentadecanoyl-CDPdiacylglycerol-serine O-phosphatidyltransferase | CDP-1,2-diisopentadecanoylglycerol (13-methyl-tetradecanoyl, iso-C15) + L-serine → CMP + proton + Phosphatidylserine (13-methyl-tetradecanoyl, iso-C15) | cytosol | 2.7.8.8 | WKE_RS10040 | -
PSDI15: isopentadecanoyl-phosphatidylserine decarboxylase | proton + Phosphatidylserine (13-methyl-tetradecanoyl, iso-C15) → Carbon dioxide + Phosphatidylethanolamine (13-methyl-tetradecanoyl, iso-C15) | cytosol | 4.1.1.65 | WKE_RS01675 | -
G3PATI16: isohexadecanoyl-glycerol-3-phosphate O-acyltransferase | Glycerol 3-phosphate + proton + fa6coa,Iso-C16:0 CoA Isohexadecanoyl-CoA → 1-isohexadecanoyl-sn-glycerol 3-phosphate (14-methyl-pentadecanoyl, iso-C16) + Coenzyme A | cytosol | 2.3.1.15 | (WP_001272796.1 or WKE_RS02380) or (WKE_RS07705 and WKE_RS17390) | -
ACOAAGPATI16: isohexadecanoyl-1-acylglycerol-3-phosphate O-acyltransferase | 1-isohexadecanoyl-sn-glycerol 3-phosphate (14-methyl-pentadecanoyl, iso-C16) + fa6coa,Iso-C16:0 CoA Isohexadecanoyl-CoA → Coenzyme A + proton + 1,2-diisohexadecanoyl-sn-glycerol 3-phosphate (14-methyl-pentadecanoyl, iso-C16) | cytosol | 2.3.1.51 | WKE_RS07955 or WP_001443202.1 or WP_000965712.1 | -
DASYNI16: isohexadecanoyl-phosphatidate cytidylyltransferase | CTP + proton + 1,2-diisohexadecanoyl-sn-glycerol 3-phosphate (14-methyl-pentadecanoyl, iso-C16) → CDP-1,2-diisohexadecanoylglycerol (14-methyl-pentadecanoyl, iso-C16) + Diphosphate | cytosol | 2.7.7.41 | WKE_RS21540 or WKE_RS16055 or WP_000922440.1 | -
PGSAI16: isohexadecanoyl-CDPdiacylglycerolsn-glycerol-3-phosphate 3-phosphatidyltransferase | CDP-1,2-diisohexadecanoylglycerol (14-methyl-pentadecanoyl, iso-C16) + Glycerol 3-phosphate → CMP + proton + Phosphatidylglycerophosphate (14-methylpentadecanoyl, iso-C16) | cytosol | 2.7.8.5 | WKE_RS13660 or WKE_RS16060 or WP_001160187.1 | -
PGPPI16: isohexadecanoyl-Phosphatidylglycerophosphate phosphohydrolase | Water + Phosphatidylglycerophosphate (14-methylpentadecanoyl, iso-C16) → Phosphatidylglycerol (14-methylpentadecanoyl, iso-C16) + hydrogenphosphate | cytosol | 3.1.3.27 | (WKE_RS20570 or WP_000154049.1) or (WP_001256548.1 or WKE_RS16445) | -
PSSAI16: isohexadecanoyl-CDPdiacylglycerol-serine O-phosphatidyltransferase | CDP-1,2-diisohexadecanoylglycerol (14-methyl-pentadecanoyl, iso-C16) + L-serine → CMP + proton + Phosphatidylserine (14-methyl-pentadecanoyl, iso-C16) | cytosol | 2.7.8.8 | WKE_RS10040 | -
PSDI16: isohexadecanoyl-phosphatidylserine decarboxylase | proton + Phosphatidylserine (14-methyl-pentadecanoyl, iso-C16) → Carbon dioxide + Phosphatidylethanolamine (14-methyl-pentadecanoyl, iso-C16) | cytosol | 4.1.1.65 | WKE_RS01675 | -
G3PATI17: isoheptadecanoyl-glycerol-3-phosphate O-acyltransferase | Glycerol 3-phosphate + fa11coa, Iso-C17:0 CoA Isoheptadecanoyl-CoA → 1-isoheptadecanoyl-sn-glycerol 3-phosphate (15-methyl-hexadecanoyl, iso-C17) + Coenzyme A | cytosol | 2.3.1.15 | (WP_001272796.1 or WKE_RS02380) or (WKE_RS17390 and WKE_RS07705) | -
ACOAAGPATI17: isoheptadecanoyl-1-acylglycerol-3-phosphate O-acyltransferase | 1-isoheptadecanoyl-sn-glycerol 3-phosphate (15-methyl-hexadecanoyl, iso-C17) + fa11coa, Iso-C17:0 CoA Isoheptadecanoyl-CoA → Coenzyme A + 1,2-diisoheptadecanoyl-sn-glycerol 3-phosphate (15-methyl-hexadecanoyl, iso-C17) | cytosol | 2.3.1.51 | WP_000965712.1 or WP_001443202.1 or WKE_RS07955 | -
DASYNI17: isoheptadecanoyl-phosphatidate cytidylyltransferase | CTP + proton + 1,2-diisoheptadecanoyl-sn-glycerol 3-phosphate (15-methyl-hexadecanoyl, iso-C17) → CDP-1,2-diisoheptadecanoylglycerol (15-methyl-hexadecanoyl, iso-C17) + Diphosphate | cytosol | 2.7.7.41 | WKE_RS16055 or WKE_RS21540 or WP_000922440.1 | -
PGSAI17: isoheptadecanoyl-CDPdiacylglycerolsn-glycerol-3-phosphate 3-phosphatidyltransferase | CDP-1,2-diisoheptadecanoylglycerol (15-methyl-hexadecanoyl, iso-C17) + Glycerol 3-phosphate → CMP + proton + Phosphatidylglycerophosphate (15-methyl-hexadecanoyl, iso-C17) | cytosol | 2.7.8.5 | WKE_RS16060 or WP_001160187.1 or WKE_RS13660 | -
PGPPI17: isoheptadecanoyl-Phosphatidylglycerophosphate phosphohydrolase | Water + Phosphatidylglycerophosphate (15-methyl-hexadecanoyl, iso-C17) → Phosphatidylglycerol (15-methyl-hexadecanoyl, iso-C17) + hydrogenphosphate | cytosol | 3.1.3.27 | (WKE_RS20570 or WP_000154049.1) or (WKE_RS16445 or WP_001256548.1) | -
PSSAI17: isoheptadecanoyl-CDPdiacylglycerol-serine O-phosphatidyltransferase | CDP-1,2-diisoheptadecanoylglycerol (15-methyl-hexadecanoyl, iso-C17) + L-serine → CMP + proton + Phosphatidylserine (15-methyl-hexadecanoyl, iso-C17) | cytosol | 2.7.8.8 | WKE_RS10040 | -
PSDI17: isoheptadecanoyl-phosphatidylserine decarboxylase | proton + Phosphatidylserine (15-methyl-hexadecanoyl, iso-C17) → Carbon dioxide + Phosphatidylethanolamine (15-methyl-hexadecanoyl, iso-C17) | cytosol | 4.1.1.65 | WKE_RS01675 | -
G3PCT: glycerol-3-phosphate cytidylyltransferase | CTP + Glycerol 3-phosphate + proton → CDPglycerol + Diphosphate | cytosol | 2.7.7.39 | WKE_RS08255 | -
G3PD1: Glycerol-3-Phosphate Dehydrogenase (NAD) | Glycerol 3-phosphate + Nicotinamide adenine dinucleotide ⇌ Dihydroxyacetone phosphate + proton + Nicotinamide adenine dinucleotide - reduced | cytosol | 1.1.1.94 | WKE_RS04710 or WKE_RS04710 | -
ALKP: Alkaline Phosphatase | Dihydroxyacetone phosphate + Water → glycerone + hydrogenphosphate | cytosol | 3.1.3.1 | (WKE_RS20735 or WP_001304842.1) or WP_000114254.1 | -
GPOAT: Acyl-CoA:glycerone-phosphate O-acyltransferase | Acyl coenzyme A + Dihydroxyacetone phosphate ⇌ 1-acylglycerone 3-phosphate(2-) + Coenzyme A + proton | cytosol | - | WP_001122785.1 or WKE_RS02555 | -
G3PD2: glycerol-3-phosphate dehydrogenase (NADP) | Glycerol 3-phosphate + Nicotinamide adenine dinucleotide phosphate → Dihydroxyacetone phosphate + proton + Nicotinamide adenine dinucleotide phosphate - reduced | cytosol | 1.1.1.94 | WKE_RS04710 or WKE_RS04710 | -
G3PD5: glycerol-3-phosphate dehydrogenase (ubiquinone-8) | Glycerol 3-phosphate + Ubiquinone-8 → Dihydroxyacetone phosphate + Ubiquinol-8 | cytosol | 1.1.99.5 | WP_000448156.1 | -
G3PD6: glycerol-3-phosphate dehydrogenase (menaquinone-8) | Glycerol 3-phosphate + Menaquinone 8 → Dihydroxyacetone phosphate + Menaquinol 8 | cytosol | 1.1.99.5 | WKE_RS05870 or ((WP_001209933.1 or WKE_RS11560) and WKE_RS11565) | -
G3PD7: glycerol-3-phosphate dehydrogenase (demethylmenaquinone-8) | 2-Demethylmenaquinone 8 + Glycerol 3-phosphate → 2-Demethylmenaquinol 8 + Dihydroxyacetone phosphate | cytosol | 1.1.99.5 | WKE_RS05870 or (WKE_RS11565 and (WP_001209933.1 or WKE_RS11560)) | -
G3PD8i: glycerol 3 phosphate dehydrogenase FAD irreversible | Flavin adenine dinucleotide oxidized + Glycerol 3-phosphate → Dihydroxyacetone phosphate + Flavin adenine dinucleotide reduced | cytosol | - | (WKE_RS11560 or WP_001209933.1) or WKE_RS05870 or WKE_RS11565 or WP_000448156.1 | -
PSSA140: Phosphatidylserine syntase (n-C14:0) | CDP-1,2-ditetradecanoylglycerol + L-serine → CMP + proton + phosphatidylserine (ditetradecanoyl, n-C14:0) | cytosol | 2.7.8.8 | WKE_RS10040 | -
PSD140: Phosphatidylserine decarboxylase (n-C14:0) | proton + phosphatidylserine (ditetradecanoyl, n-C14:0) → Carbon dioxide + phosphatidylethanolamine (ditetradecanoyl, n-C14:0) | cytosol | 4.1.1.65 | WKE_RS01675 | -
ALAAH: N-Acyl-L-amino-acid amidohydrolase | N-Acyl-L-amino acid + Water ⇌ R total + proton + L-2-Amino acid | cytosol | - | WP_001277797.1 | -
CHCOAL: 6-carboxyhexanoate-CoA ligase | ATP + Coenzyme A + Pimelate → AMP + Pimeloyl-CoA + Diphosphate | cytosol | 6.2.1.14 | - | -
DAGK120: diacylglycerol kinase (n-C12:0) | 1,2-Diacyl-sn-glycerol (didodecanoyl, n-C12:0) + ATP → ADP + proton + 1,2-didodecanoyl-sn-glycerol 3-phosphate | cytosol | 2.7.1.107 | WKE_RS02375 or WP_000002907.1 | -
DAGK140: diacylglycerol kinase (n-C14:0) | 1,2-Diacyl-sn-glycerol (ditetradecanoyl, n-C14:0) + ATP → ADP + proton + 1,2-ditetradecanoyl-sn-glycerol 3-phosphate | cytosol | 2.7.1.107 | WKE_RS02375 or WP_000002907.1 | -
DAGK141: diacylglycerol kinase (n-C14:1) | 1,2-Diacyl-sn-glycerol (ditetradec-7-enoyl, n-C14:1) + ATP → ADP + proton + 1,2-ditetradec-7-enoyl-sn-glycerol 3-phosphate | cytosol | 2.7.1.107 | WKE_RS02375 or WP_000002907.1 | -
DAGK160: diacylglycerol kinase (n-C16:0) | 1,2-Diacyl-sn-glycerol (dihexadecanoyl, n-C16:0) + ATP → ADP + proton + 1,2-dihexadecanoyl-sn-glycerol 3-phosphate | cytosol | 2.7.1.107 | WP_000002907.1 or WKE_RS02375 | -
DAGK161: diacylglycerol kinase (n-C16:1) | 1,2-Diacyl-sn-glycerol (dihexadec-9-enoyl, n-C16:1) + ATP → ADP + proton + 1,2-dihexadec-9-enoyl-sn-glycerol 3-phosphate | cytosol | 2.7.1.107 | WKE_RS02375 or WP_000002907.1 | -
DAGK180: diacylglycerol kinase (n-C18:0) | 1,2-Diacyl-sn-glycerol (dioctadecanoyl, n-C18:0) + ATP → ADP + proton + 1,2-dioctadecanoyl-sn-glycerol 3-phosphate | cytosol | 2.7.1.107 | WP_000002907.1 or WKE_RS02375 | -
DAGK181: diacylglycerol kinase (n-C18:1) | 1,2-Diacyl-sn-glycerol (dioctadec-11-enoyl, n-C18:1) + ATP → ADP + proton + 1,2-dioctadec-11-enoyl-sn-glycerol 3-phosphate | cytosol | 2.7.1.107 | WP_000002907.1 or WKE_RS02375 | -
EPCTX: Ethanolamine-Phosphate Cytidylyltransferase | (2-Aminoethyl)phosphonate + CTP + proton → CMP-2-aminoethylphosphonate + Diphosphate | cytosol | 2.7.7.14 | WKE_RS19680 | -
GPDDA1: Glycerophosphodiester Phosphodiesterase (Glycerophosphocholine) | sn-Glycero-3-phosphocholine + Water → Choline + Glycerol 3-phosphate + proton | cytosol | 3.1.4.2, 3.1.4.46 | (WP_000073572.1 or WP_000779093.1 or WKE_RS05720) or WKE_RS11575 | -
CHOLDH: Choline dehydrogenase (NADP) | Choline + Nicotinamide adenine dinucleotide phosphate ⇌ betaine aldehyde + proton + Nicotinamide adenine dinucleotide phosphate - reduced | cytosol | - | WKE_RS01155 or WKE_RS16630 or WKE_RS04855 or WP_000234746.1 or WKE_RS03235 or WKE_RS19300 or WKE_RS20985 or WKE_RS15770 or WP_000737369.1 | -
HMR_0634: Phosphatidylcholine:Sterol O-Acyltransferase | cholesterol + Phosphatidylcholine → lysophosphatidylcholine + cholesterol ester | cytosol | 2.3.1.43 | WP_000638120.1 or WP_000524970.1 or WKE_RS18880 | -
LPCHOL23AM: Lysolecithin 2,3-acylmutase | 2-Acyl-Sn-Glycero-3-Phosphocholine ⇌ lysophosphatidylcholine | cytosol | - | WKE_RS07060 or WP_000071137.1 | -
IAHDGK: anteisoheptadecanoyl-Diacylglycerol kinase | 1,2-Dianteisoheptadecanoyl-sn-glycerol + ATP → ADP + proton + 1,2-dianteisoheptadecanoyl-sn-glycerol 3-phosphate (14-methyl-hexadecanoyl, anteiso-C17) | cytosol | 2.7.1.107 | WP_000002907.1 or WKE_RS02375 | -
IAPDGK: anteisopentadecanoyl-Diacylglycerol kinase | 1,2-Dianteisopentadecanoyl-sn-glycerol + ATP → ADP + proton + 1,2-dianteisopentadecanoyl-sn-glycerol 3-phosphate (12-methyl-tetradecanoyl, anteiso-C15) | cytosol | 2.7.1.107 | WP_000002907.1 or WKE_RS02375 | -
IHDGK: isoheptadecanoyl-Diacylglycerol kinase | 1,2-Diisoheptadecanoyl-sn-glycerol + ATP → ADP + proton + 1,2-diisoheptadecanoyl-sn-glycerol 3-phosphate (15-methyl-hexadecanoyl, iso-C17) | cytosol | 2.7.1.107 | WKE_RS02375 or WP_000002907.1 | -
IHXDGK: isohexadecanoyl-Diacylglycerol kinase | 1,2-Diisohexadecanoyl-sn-glycerol + ATP → ADP + proton + 1,2-diisohexadecanoyl-sn-glycerol 3-phosphate (14-methyl-pentadecanoyl, iso-C16) | cytosol | 2.7.1.107 | WKE_RS02375 or WP_000002907.1 | -
IPDGK: isopentadecanoyl-Diacylglycerol kinase | 1,2-Diisopentadecanoyl-sn-glycerol + ATP → ADP + proton + 1,2-diisopentadecanoyl-sn-glycerol 3-phosphate (13-methyl-tetradecanoyl, iso-C15) | cytosol | 2.7.1.107 | WP_000002907.1 or WKE_RS02375 | -
ITDGK: isotetradecanoyl-Diacylglycerol kinase | 1,2-Diisotetradecanoyl-sn-glycerol + ATP → ADP + proton + 1,2-diisotetradecanoyl-sn-glycerol 3-phosphate (12-methyl-tridecanoyl, iso-C14) | cytosol | 2.7.1.107 | WKE_RS02375 or WP_000002907.1 | -
LPLIPAL1E120: Lysophospholipase L1 (2-acylglycerophosphoethanolamine, n-C12:0) | 1-Acyl-sn-glycero-3-phosphoethanolamine (n-C12:0) + Water → laurate + sn-Glycero-3-phosphoethanolamine + proton | cytosol | 3.1.1.5 | WP_000487654.1 or WKE_RS03580 | -
GPDDA2: Glycerophosphodiester phosphodiesterase (Glycerophosphoethanolamine) | sn-Glycero-3-phosphoethanolamine + Water → Ethanolamine + Glycerol 3-phosphate + proton | cytosol | 3.1.4.46 | (WP_000073572.1 or WKE_RS05720 or WP_000779093.1) or WKE_RS11575 | -
LPLIPAL1E140: Lysophospholipase L1 (2-acylglycerophosphoethanolamine, n-C14:0) | 1-Acyl-sn-glycero-3-phosphoethanolamine (n-C14:0) + Water → sn-Glycero-3-phosphoethanolamine + proton + tetradecanoate (n-C14:0) | cytosol | 3.1.1.5 | WKE_RS03580 or WP_000487654.1 | -
LPLIPAL1E141: Lysophospholipase L1 (2-acylglycerophosphoethanolamine, n-C14:1) | 1-Acyl-sn-glycero-3-phosphoethanolamine (n-C14:1) + Water → sn-Glycero-3-phosphoethanolamine + proton + tetradecenoate (n-C14:1) | cytosol | 3.1.1.5 | WKE_RS03580 or WP_000487654.1 | -
LPLIPAL1E160: Lysophospholipase L1 (2-acylglycerophosphoethanolamine, n-C16:0) | 1-Acyl-sn-glycero-3-phosphoethanolamine (n-C16:0) + Water → sn-Glycero-3-phosphoethanolamine + proton + Hexadecanoate (n-C16:0) | cytosol | 3.1.1.5 | WP_000487654.1 or WKE_RS03580 | -
LPLIPAL1E161: Lysophospholipase L1 (2-acylglycerophosphoethanolamine, n-C16:1) | 1-Acyl-sn-glycero-3-phosphoethanolamine (n-C16:1) + Water → sn-Glycero-3-phosphoethanolamine + proton + Hexadecenoate (n-C16:1) | cytosol | 3.1.1.5 | WP_000487654.1 or WKE_RS03580 | -
LPLIPAL1E180: Lysophospholipase L1 (2-acylglycerophosphoethanolamine, n-C18:0) | 1-Acyl-sn-glycero-3-phosphoethanolamine (n-C18:0) + Water → sn-Glycero-3-phosphoethanolamine + proton + octadecanoate (n-C18:0) | cytosol | 3.1.1.5 | WP_000487654.1 or WKE_RS03580 | -
LPLIPAL1E181: Lysophospholipase L1 (2-acylglycerophosphoethanolamine, n-C18:1) | 1-Acyl-sn-glycero-3-phosphoethanolamine (n-C18:1) + Water → sn-Glycero-3-phosphoethanolamine + proton + octadecenoate (n-C18:1) | cytosol | 3.1.1.5 | WKE_RS03580 or WP_000487654.1 | -
LPLIPAL1G120: Lysophospholipase L1 (2-acylglycerophosphoglycerol, n-C12:0) | 1-Acyl-sn-glycero-3-phosphoglycerol (n-C12:0) + Water → laurate + Glycerophosphoglycerol + proton | cytosol | 3.1.1.5 | WKE_RS03580 or WP_000487654.1 | -
GPDDA4: Glycerophosphodiester phosphodiesterase (Glycerophosphoglycerol) | Glycerophosphoglycerol + Water → Glycerol 3-phosphate + Glycerol + proton | cytosol | 3.1.4.46 | (WKE_RS05720 or WP_000779093.1 or WP_000073572.1) or WKE_RS11575 | -
LPLIPAL1G140: Lysophospholipase L1 (2-acylglycerophosphoglycerol, n-C14:0) | 1-Acyl-sn-glycero-3-phosphoglycerol (n-C14:0) + Water → Glycerophosphoglycerol + proton + tetradecanoate (n-C14:0) | cytosol | 3.1.1.5 | WP_000487654.1 or WKE_RS03580 | -
LPLIPAL1G141: Lysophospholipase L1 (2-acylglycerophosphoglycerol, n-C14:1) | 1-Acyl-sn-glycero-3-phosphoglycerol (n-C14:1) + Water → Glycerophosphoglycerol + proton + tetradecenoate (n-C14:1) | cytosol | 3.1.1.5 | WP_000487654.1 or WKE_RS03580 | -
LPLIPAL1G160: Lysophospholipase L1 (2-acylglycerophosphoglycerol, n-C16:0) | 1-Acyl-sn-glycero-3-phosphoglycerol (n-C16:0) + Water → Glycerophosphoglycerol + proton + Hexadecanoate (n-C16:0) | cytosol | 3.1.1.5 | WKE_RS03580 or WP_000487654.1 | -
LPLIPAL1G161: Lysophospholipase L1 (2-acylglycerophosphoglycerol, n-C16:1) | 1-Acyl-sn-glycero-3-phosphoglycerol (n-C16:1) + Water → Glycerophosphoglycerol + proton + Hexadecenoate (n-C16:1) | cytosol | 3.1.1.5 | WKE_RS03580 or WP_000487654.1 | -
LPLIPAL1G180: Lysophospholipase L1 (2-acylglycerophosphoglycerol, n-C18:0) | 1-Acyl-sn-glycero-3-phosphoglycerol (n-C18:0) + Water → Glycerophosphoglycerol + proton + octadecanoate (n-C18:0) | cytosol | 3.1.1.5 | WKE_RS03580 or WP_000487654.1 | -
LPLIPAL1G181: Lysophospholipase L1 (2-acylglycerophosphoglycerol, n-C18:1) | 1-Acyl-sn-glycero-3-phosphoglycerol (n-C18:1) + Water → Glycerophosphoglycerol + proton + octadecenoate (n-C18:1) | cytosol | 3.1.1.5 | WKE_RS03580 or WP_000487654.1 | -
LPLIPAL2A120: Lysophospholipase L2 (2-acylglycerophosphotidate, n-C12:0) | 2-dodecanoyl-sn-glycerol 3-phosphate + Water → laurate + Glycerol 3-phosphate + 2 proton | cytosol | 3.1.1.5 | WKE_RS03580 or WP_000487654.1 | -
LPLIPAL2A140: Lysophospholipase L2 (2-acylglycerophosphotidate, n-C14:0) | 2-tetradecanoyl-sn-glycerol 3-phosphate + Water → Glycerol 3-phosphate + 2 proton + tetradecanoate (n-C14:0) | cytosol | 3.1.1.5 | WP_000487654.1 or WKE_RS03580 | -
LPLIPAL2A141: Lysophospholipase L2 (2-acylglycerophosphotidate, n-C14:1) | 2-tetradec-7-enoyl-sn-glycerol 3-phosphate + Water → Glycerol 3-phosphate + 2 proton + tetradecenoate (n-C14:1) | cytosol | 3.1.1.5 | WKE_RS03580 or WP_000487654.1 | -
LPLIPAL2A160: Lysophospholipase L2 (2-acylglycerophosphotidate, n-C16:0) | 2-hexadecanoyl-sn-glycerol 3-phosphate + Water → Glycerol 3-phosphate + 2 proton + Hexadecanoate (n-C16:0) | cytosol | 3.1.1.5 | WKE_RS03580 or WP_000487654.1 | -
LPLIPAL2A161: Lysophospholipase L2 (2-acylglycerophosphotidate, n-C16:1) | 2-hexadec-9-enoyl-sn-glycerol 3-phosphate + Water → Glycerol 3-phosphate + 2 proton + Hexadecenoate (n-C16:1) | cytosol | 3.1.1.5 | WP_000487654.1 or WKE_RS03580 | -
LPLIPAL2A180: Lysophospholipase L2 (2-acylglycerophosphotidate, n-C18:0) | 2-octadecanoyl-sn-glycerol 3-phosphate + Water → Glycerol 3-phosphate + 2 proton + octadecanoate (n-C18:0) | cytosol | 3.1.1.5 | WKE_RS03580 or WP_000487654.1 | -
LPLIPAL2A181: Lysophospholipase L2 (2-acylglycerophosphotidate, n-C18:1) | 2-octadec-11-enoyl-sn-glycerol 3-phosphate + Water → Glycerol 3-phosphate + 2 proton + octadecenoate (n-C18:1) | cytosol | 3.1.1.5 | WKE_RS03580 or WP_000487654.1 | -
LPLIPAL2E120: Lysophospholipase L2 (2-acylglycerophosphoethanolamine, n-C12:0) | 2-Acyl-sn-glycero-3-phosphoethanolamine (n-C12:0) + Water → laurate + sn-Glycero-3-phosphoethanolamine + proton | cytosol | 3.1.1.5 | WKE_RS03580 or WP_000487654.1 | -
LPLIPAL2E140: Lysophospholipase L2 (2-acylglycerophosphoethanolamine, n-C14:0) | 2-Acyl-sn-glycero-3-phosphoethanolamine (n-C14:0) + Water → sn-Glycero-3-phosphoethanolamine + proton + tetradecanoate (n-C14:0) | cytosol | 3.1.1.5 | WKE_RS03580 or WP_000487654.1 | -
LPLIPAL2E141: Lysophospholipase L2 (2-acylglycerophosphoethanolamine, n-C14:1) | 2-Acyl-sn-glycero-3-phosphoethanolamine (n-C14:1) + Water → sn-Glycero-3-phosphoethanolamine + proton + tetradecenoate (n-C14:1) | cytosol | 3.1.1.5 | WP_000487654.1 or WKE_RS03580 | -
LPLIPAL2E160: Lysophospholipase L2 (2-acylglycerophosphoethanolamine, n-C16:0) | 2-Acyl-sn-glycero-3-phosphoethanolamine (n-C16:0) + Water → sn-Glycero-3-phosphoethanolamine + proton + Hexadecanoate (n-C16:0) | cytosol | 3.1.1.5 | WP_000487654.1 or WKE_RS03580 | -
LPLIPAL2E161: Lysophospholipase L2 (2-acylglycerophosphoethanolamine, n-C16:1) | 2-Acyl-sn-glycero-3-phosphoethanolamine (n-C16:1) + Water → sn-Glycero-3-phosphoethanolamine + proton + Hexadecenoate (n-C16:1) | cytosol | 3.1.1.5 | WKE_RS03580 or WP_000487654.1 | -
LPLIPAL2E180: Lysophospholipase L2 (2-acylglycerophosphoethanolamine, n-C18:0) | 2-Acyl-sn-glycero-3-phosphoethanolamine (n-C18:0) + Water → sn-Glycero-3-phosphoethanolamine + proton + octadecanoate (n-C18:0) | cytosol | 3.1.1.5 | WKE_RS03580 or WP_000487654.1 | -
LPLIPAL2E181: Lysophospholipase L2 (2-acylglycerophosphoethanolamine, n-C18:1) | 2-Acyl-sn-glycero-3-phosphoethanolamine (n-C18:1) + Water → sn-Glycero-3-phosphoethanolamine + proton + octadecenoate (n-C18:1) | cytosol | 3.1.1.5 | WP_000487654.1 or WKE_RS03580 | -
LPLIPAL2G120: Lysophospholipase L2 (2-acylglycerophosphoglycerol, n-C12:0) | 2-Acyl-sn-glycero-3-phosphoglycerol (n-C12:0) + Water → laurate + Glycerophosphoglycerol + proton | cytosol | 3.1.1.5 | WP_000487654.1 or WKE_RS03580 | -
LPLIPAL2G140: Lysophospholipase L2 (2-acylglycerophosphoglycerol, n-C14:0) | 2-Acyl-sn-glycero-3-phosphoglycerol (n-C14:0) + Water → Glycerophosphoglycerol + proton + tetradecanoate (n-C14:0) | cytosol | 3.1.1.5 | WKE_RS03580 or WP_000487654.1 | -
LPLIPAL2G141: Lysophospholipase L2 (2-acylglycerophosphoglycerol, n-C14:1) | 2-Acyl-sn-glycero-3-phosphoglycerol (n-C14:1) + Water → Glycerophosphoglycerol + proton + tetradecenoate (n-C14:1) | cytosol | 3.1.1.5 | WP_000487654.1 or WKE_RS03580 | -
LPLIPAL2G160: Lysophospholipase L2 (2-acylglycerophosphoglycerol, n-C16:0) | 2-Acyl-sn-glycero-3-phosphoglycerol (n-C16:0) + Water → Glycerophosphoglycerol + proton + Hexadecanoate (n-C16:0) | cytosol | 3.1.1.5 | WP_000487654.1 or WKE_RS03580 | -
LPLIPAL2G161: Lysophospholipase L2 (2-acylglycerophosphoglycerol, n-C16:1) | 2-Acyl-sn-glycero-3-phosphoglycerol (n-C16:1) + Water → Glycerophosphoglycerol + proton + Hexadecenoate (n-C16:1) | cytosol | 3.1.1.5 | WKE_RS03580 or WP_000487654.1 | -
LPLIPAL2G180: Lysophospholipase L2 (2-acylglycerophosphoglycerol, n-C18:0) | 2-Acyl-sn-glycero-3-phosphoglycerol (n-C18:0) + Water → Glycerophosphoglycerol + proton + octadecanoate (n-C18:0) | cytosol | 3.1.1.5 | WKE_RS03580 or WP_000487654.1 | -
LPLIPAL2G181: Lysophospholipase L2 (2-acylglycerophosphoglycerol, n-C18:1) | 2-Acyl-sn-glycero-3-phosphoglycerol (n-C18:1) + Water → Glycerophosphoglycerol + proton + octadecenoate (n-C18:1) | cytosol | 3.1.1.5 | WKE_RS03580 or WP_000487654.1 | -
SERPEAPH: Serine-phosphoethanolamine ethanolaminephosphohydrolase | Water + Serine phosphoethanolamine ⇌ O-phosphonatoethanaminium(1-) + proton + L-serine | cytosol | - | WKE_RS07855 | -
PETHCT: Phosphoethanolamine Cytidyltransferase | CTP + O-phosphonatoethanaminium(1-) + proton → CDP-ethanolamine(1-) + Diphosphate | cytosol | 2.7.7.14 | WKE_RS19680 | -
AGLPET: Alkyl Acylglycerol Phosphoethanolamine Transferase | 1-alkyl 2-acylglycerol + CDP-ethanolamine(1-) + proton → 1-alkyl 2-acylglycerol 3-phosphoethanolamine + CMP + Water | cytosol | - | WP_000964134.1 or WKE_RS21985 | -
r0480: S-Adenosyl-L-Methionine:Ethanolamine-Phosphate N-Methyltransferase | S-Adenosyl-L-methionine + O-phosphonatoethanaminium(1-) ⇌ N-methylethanolaminium phosphate(1-) + S-Adenosyl-L-homocysteine + proton | cytosol | 2.1.1.103 | WP_001774229.1 | -
MEAPCT: CTP:N-methylethanolamine-phosphate cytidylyltransferase | N-methylethanolaminium phosphate(1-) + CTP + proton ⇌ CDP-N-methylethanolamine + Diphosphate | cytosol | - | WP_000246149.1 or WKE_RS09425 | -